Propanoate metabolism in an organism or community that the file does not name
Subsystem of SRR9220016.asm1 (Gibbons-Lab/2021_microbiome_course_data), a genome-scale metabolic model of an organism or community that the file does not name. It holds 5 reactions and 4 genes.
The model file names no subsystems; reactions are grouped by the subsystem or pathway that their identifiers have in BiGG, VMH, KEGG or MetaCyc, so a group may be only a fragment of its pathway.

1. Acetyl-CoA synthase (propionate) (ACS2), EC 6.2.1.17
   ATP + CoA + Propionate (n-C3:0) => AMP + Propanoyl-CoA + Diphosphate  (cytosol)
   Genes: k141_113_136 or k141_90_213 or k141_93_51

2. PACPT_1
   CoA + Propionyladenylate <=> AMP + Propanoyl-CoA  (cytosol)
   Genes: k141_113_136

3. Propionyl-CoA carboxylase (PPCOAC), EC 6.4.1.3
   ATP + Bicarbonate + Propanoyl-CoA => ADP + H+ + (S)-Methylmalonyl-CoA + Phosphate  (cytosol)
   Genes: k141_104_66

4. APAT_1
   ATP + Propionate (n-C3:0) <=> Propionyladenylate + Diphosphate  (cytosol)
   Genes: k141_113_136

5. (S)-Methylmalonate semialdehyde:NAD+ oxidoreductase (CoA-propanoylating) (MMTSAO), EC 1.2.1.27
   CoA + (S)-Methylmalonate semialdehyde + NAD+ => CO2 + NADH + Propanoyl-CoA  (cytosol)

Genes: k141_113_136, k141_90_213, k141_93_51, k141_104_66